Folate metabolism in Bacillus cereus HuB1 1
Subsystem of AGORA2 Bacillus cereus HuB1 1, a genome-scale metabolic model of Bacillus cereus HuB1 1, version 2.01. It holds 29 reactions and 43 genes.

1. 4-amino-4-deoxychorismate synthase (ADCS), EC 2.6.1.85
   chorismate + L-glutamine => 4-amino-4-deoxychorismate + L-glutamate  (cytosol)
   Genes: 1053207.3.182_21.peg or 1053207.3.183_22.peg or 1053207.3.5648_22.peg
   MetaNetX MNXR30623

2. 4-aminobenzoate synthase (ADCL), EC 4.1.3.38
   4-amino-4-deoxychorismate => 4-Aminobenzoate + H+ + Pyruvate  (cytosol)
   Genes: 1053207.3.181.peg
   MetaNetX MNXR467

3. dihydropteroate synthase (DHPS), EC 2.5.1.15
   2-Amino-4-hydroxy-6-hydroxymethyl-7,8-dihydropteridine + 4-Aminobenzoate => Dihydropteroate + H2O  (cytosol)
   Genes: (WP_002094216.1 or IGE_RS01000) or WP_000664635.1
   MetaNetX MNXR1587

4. dihydrofolate synthase (DHFS), EC 6.3.2.12
   ATP + Dihydropteroate + L-glutamate => ADP + 7,8-Dihydrofolate + H+ + phosphate  (cytosol)
   Genes: 1053207.3.1262_11_19.peg
   MetaNetX MNXR32670

5. dihydrofolate reductase (DHFOR2), EC 1.5.1.3
   7,8-Dihydrofolate + NADP+ <=> Folate + NADPH  (cytosol)
   Genes: IGE_RS17385 or WP_000637207.1 or IGE_RS24530
   MetaNetX MNXR2269

6. Dihydrofolate Reductase (DHFR), EC 1.5.1.3
   7,8-Dihydrofolate + H+ + NADPH <=> NADP+ + 5,6,7,8-Tetrahydrofolate  (cytosol)
   Genes: 1053207.3.180_16.peg or 1053207.3.3534_12.peg or 1053207.3.4997_12.peg
   Rhea 15012; KEGG R00939; MetaNetX MNXR97401

7. 5-Formyltetrahydrofolate:L-glutamate N-formiminotransferase (5MTHFGLUNFT)
   5-formyltetrahydrofolate(2-) + L-glutamate <=> H+ + N-Formyl-L-glutamate + 5,6,7,8-Tetrahydrofolate  (cytosol)
   Genes: IGE_RS09300 or WP_000598809.1

8. TetrahydrofolateL-glutamate gamma-ligase (ADP-forming) (FPGS_tm), EC 6.3.2.17
   ATP + L-glutamate + 5,6,7,8-Tetrahydrofolate => ADP + H+ + phosphate + Tetrahydrofolyl-[Glu](2)  (cytosol)
   Genes: 1053207.3.1262_11_19.peg
   MetaNetX MNXR82872

9. Formate-Tetrahydrofolate Ligase (FTHFL), EC 6.3.2.17
   ATP + Formate + 5,6,7,8-Tetrahydrofolate => 10-Formyltetrahydrofolate + ADP + phosphate  (cytosol)
   Genes: IGE_RS17905 or WP_014482011.1
   MetaNetX MNXR2319

10. Folylpolyglutamate Synthetase (10Fthf) (FPGS7), EC 6.3.2.17
   10-Formyltetrahydrofolate + ATP + 4 L-glutamate => 10-formyltetrahydrofolate-[Glu](5) + ADP + 3 H2O + H+ + phosphate  (cytosol)
   Genes: IGE_RS06365 and IGE_RS06365
   MetaNetX MNXR81305

11. Methenyltetrahydrofolate Cyclohydrolase (MTHFC), EC 3.5.4.9
   H2O + 5,10-Methenyltetrahydrofolate <=> 10-Formyltetrahydrofolate + H+  (cytosol)
   Genes: (WP_014482011.1 or IGE_RS17905) or (IGE_RS07730 and IGE_RS07730)
   Rhea 23703; KEGG R01655; MetaNetX MNXR101748

12. Glutamate formiminotransferase (EC 2.1.2.5) @ Glutamate formyltransferase (GLUFORT)
   5-Formiminotetrahydrofolate + L-glutamate <=> N-Formimidoyl-L-glutamate + H+ + 5,6,7,8-Tetrahydrofolate  (cytosol)
   Genes: IGE_RS09300 or WP_000598809.1
   MetaNetX MNXR32839

13. Glycine Cleavage System (GLYCL), EC 2.1.2.10
   Glycine + NAD+ + 5,6,7,8-Tetrahydrofolate => CO2 + 5,10-Methylenetetrahydrofolate + NADH + Ammonium  (cytosol)
   Genes: IGE_RS26085 or WP_000088577.1
   MetaNetX MNXR83036

14. methylenetetrahydrofolate reductase NADPH2 (METFR), EC 1.5.1.20
   5-Methyltetrahydrofolate + NADP+ <=> 2 H+ + 5,10-Methylenetetrahydrofolate + NADPH  (cytosol)
   Genes: IGE_RS07365
   MetaNetX MNXR3645

15. Methylenetetrahydrofolate Dehydrogenase (NADP) (MTHFD), EC 1.5.1.5
   5,10-Methylenetetrahydrofolate + NADP+ <=> 5,10-Methenyltetrahydrofolate + NADPH  (cytosol)
   Genes: IGE_RS07730 and IGE_RS07730
   Rhea 22815; KEGG R01220; MetaNetX MNXR101749

16. aminomethyltransferase (FOMETR)
   5-formyltetrahydrofolate(2-) + H+ <=> H2O + 5,10-Methenyltetrahydrofolate  (cytosol)
   Genes: IGE_RS26085 or WP_000088577.1
   MetaNetX MNXR2272

17. rxn03005 (THFHL)
   N2-Formyl-N1-(5-phospho-D-ribosyl)glycinamide + 2 H+ + 5,6,7,8-Tetrahydrofolate <=> N1-(5-Phospho-D-ribosyl)glycinamide + H2O + 5,10-Methenyltetrahydrofolate  (cytosol)
   Genes: IGE_RS26085 or WP_000088577.1

18. dihydropteroate synthase (FOLD3), EC 2.5.1.15
   2-Amino-4-hydroxy-6-hydroxymethyl-7,8-dihydropteridine diphosphate + 4-Aminobenzoate => Dihydropteroate + Diphosphate  (cytosol)
   Genes: 1053207.3.180_16.peg
   MetaNetX MNXR69004

19. alkaline phosphatase (Dihydroneopterin) (AKP1), EC 3.1.3.1
   7,8-dihydroneopterin 3-triphosphate(4-) + 3 H2O => Dihydroneopterin + 2 H+ + 3 phosphate  (cytosol)
   Genes: WP_000454754.1 or WP_002094112.1 or IGE_RS06915 or IGE_RS13325 or WP_000347517.1 or WP_000434876.1 or WP_000435017.1 or WP_000248720.1 or WP_000418941.1 or WP_000880691.1 or WP_000714909.1
   MetaNetX MNXR603

20. dihydroneopterin aldolase (DHNPA), EC 4.1.2.25
   Dihydroneopterin => 2-Amino-4-hydroxy-6-hydroxymethyl-7,8-dihydropteridine + glycolaldehyde  (cytosol)
   Genes: 1053207.3.179_7.peg
   MetaNetX MNXR1567

21. 2-amino-4-hydroxy-6-hydroxymethyldihydropteridine diphosphokinase (HPPK), EC 2.7.6.3
   2-Amino-4-hydroxy-6-hydroxymethyl-7,8-dihydropteridine + ATP => 2-Amino-4-hydroxy-6-hydroxymethyl-7,8-dihydropteridine diphosphate + AMP + H+  (cytosol)
   Genes: 1053207.3.178.peg
   MetaNetX MNXR55638

22. Meso-diaminopimelate D-dehydrogenase (DAPMDH), EC 1.4.1.16
   meso-2,6-Diaminoheptanedioate + H2O + NADP+ <=> H+ + L-2-Amino-6-oxopimelate + NADPH + Ammonium  (cytosol)
   Genes: 1053207.3.4254.peg
   MetaNetX MNXR93769

23. Dihydroneopterin triphosphate pyrophosphatase (DNTPPA), EC 3.6.1.-
   7,8-dihydroneopterin 3-triphosphate(4-) + H2O => Dihydroneopterin monophosphate + H+ + Diphosphate  (cytosol)
   MetaNetX MNXR1717

24. Dihydroneopterin monophosphate dephosphorylase (DNMPPA), EC 3.6.1.-
   Dihydroneopterin monophosphate + H2O => Dihydroneopterin + phosphate  (cytosol)
   MetaNetX MNXR1716

25. 5-Formethyltetrahydrofolate Cyclo-Ligase (FTHFCL), EC 6.3.3.2
   5-formyltetrahydrofolate(2-) + ATP => ADP + 5,10-Methenyltetrahydrofolate + phosphate  (cytosol)
   Genes: WP_000656861.1 or WP_000366603.1 or IGE_RS07315
   Rhea 10491; KEGG R02301; MetaNetX MNXR99668

26. GTP 7, 8-8, 9-Dihydrolase (r0120), EC 3.5.4.16
   GTP + H2O => Formamidopyrimidine nucleoside triphosphate  (cytosol)
   Genes: IGE_RS20425 or (IGE_RS13220 or WP_000504431.1)
   MetaNetX MNXR2834

27. Formamidopyrimidine Nucleoside Triphosphate 7, 8-8, 9-Dihydrolase (r0775), EC 3.5.4.16
   Formamidopyrimidine nucleoside triphosphate + H2O => 2,5-Diaminopyrimidine nucleoside triphosphate + Formate + H+  (cytosol)
   Genes: IGE_RS20425 or (IGE_RS13220 or WP_000504431.1)
   MetaNetX MNXR85297

28. GTP 7, 8-8, 9-Dihydrolase (r0777), EC 3.5.4.16
   2,5-Diaminopyrimidine nucleoside triphosphate => 2,5-Diamino-6-(5-triphosphoryl-3,4-trihydroxy-2-oxopentyl)- amino-4-oxopyrimidine  (cytosol)
   Genes: IGE_RS20425 or (WP_000504431.1 or IGE_RS13220)
   MetaNetX MNXR74388

29. 2-Amino-4-Hydroxy-6- (Erythro-1, 2, 3-Trihydroxypropyl) Dihydropteridine Triphosphate 7, 8-8, 9-Dihydrolase (r0708), EC 3.5.4.16
   7,8-dihydroneopterin 3-triphosphate(4-) + H2O => 2,5-Diamino-6-(5-triphosphoryl-3,4-trihydroxy-2-oxopentyl)- amino-4-oxopyrimidine  (cytosol)
   Genes: IGE_RS20425 or (IGE_RS13220 or WP_000504431.1)
   MetaNetX MNXR74304